Path2Models BMID000000142660: Fatty acid biosynthesis
Organism: Paenibacillus polymyxa M1
42 reactions and 17 genes.
The model assigns no subsystems; reactions are grouped by the KEGG pathway of their KEGG reaction, so a group may be only a fragment of its pathway. Arrows are two-way because the pipeline did not curate directions.

reaction | equation | compartment | EC | gene rule | PMID
R07765 | H(+) + NADH(2-) + (2E)-Octadecenoyl-[acp] ⇌ Octadecanoyl-[acyl-carrier protein] + NAD(+) | intracellular | 1.3.1.93 | PPM_0072 | -
Hexadecanoyl-[acyl-carrier protein]:malonyl-CoA C-acyltransferase(decarboxylating, oxoacyl- and enoyl-reducing) | H(+) + NADH(2-) + trans-Hexadec-2-enoyl-[acp] ⇌ NAD(+) + palmitoyl-[acyl-carrier protein] | intracellular | 1.3.1.9, 2.3.1.86 | PPM_0072 | -
R07762 | CO(2) + 3-Oxostearoyl-[acp] + holo-[acyl-carrier protein] ⇌ carboxyacetyl-[acyl-carrier protein] + palmitoyl-[acyl-carrier protein] | intracellular | 2.3.1.179, 2.3.1.199, 2.3.1.41 | PPM_1748 or PPM_1849 | -
Hexadecanoyl-[acyl-carrier protein:malonyl-CoA C-acyltransferase(decarboxylating, oxoacyl- and enoyl-reducing and thioester-hydrolysing) | H(+) + trans-Hexadec-2-enoyl-[acp] + NADPH ⇌ NADP(+) + palmitoyl-[acyl-carrier protein] | intracellular | 1.3.1.10, 2.3.1.85 | PPM_0072 | -
R07763 | H(+) + 3-Oxostearoyl-[acp] + NADPH ⇌ 3-Hydroxyoctadecanoyl-[acp] + NADP(+) | intracellular | 1.1.1.100 | PPM_1847 or PPM_1954 or PPM_2312 or PPM_2558 | -
R07764 | H2O + (2E)-Octadecenoyl-[acp] ⇌ 3-Hydroxyoctadecanoyl-[acp] | intracellular | 4.2.1.134 | PPM_0077 | -
(3R)-3-Hydroxypalmitoyl-[acyl-carrier-protein]:NADP+ oxidoreductase | H(+) + 3-oxopalmitoyl-[acyl-carrier protein] + NADPH ⇌ (3R)-3-Hydroxypalmitoyl-[acyl-carrier protein] + NADP(+) | intracellular | 1.1.1.100, 2.3.1.85, 2.3.1.86 | PPM_1847 or PPM_1954 or PPM_2312 or PPM_2558 | -
(3R)-3-Hydroxypalmitoyl-[acyl-carrier-protein] hydro-lyase | H2O + trans-Hexadec-2-enoyl-[acp] ⇌ (3R)-3-Hydroxypalmitoyl-[acyl-carrier protein] | intracellular | 2.3.1.85, 2.3.1.86, 4.2.1.59, 4.2.1.61 | PPM_0077 | -
(3R)-3-Hydroxytetradecanoyl-[acyl-carrier-protein]:NADP+ oxidoreductase | H(+) + 3-Oxotetradecanoyl-[acp] + NADPH ⇌ (3R)-3-Hydroxytetradecanoyl-[acyl-carrier protein] + NADP(+) | intracellular | 1.1.1.100, 2.3.1.85, 2.3.1.86 | PPM_1847 or PPM_1954 or PPM_2312 or PPM_2558 | -
(3R)-3-Hydroxypalmitoyl-[acyl-carrier-protein] hydro-lyase | H2O + trans-Tetradec-2-enoyl-[acp] ⇌ (3R)-3-Hydroxytetradecanoyl-[acyl-carrier protein] | intracellular | 2.3.1.85, 2.3.1.86, 4.2.1.59, 4.2.1.61 | PPM_0077 | -
(3R)-3-Hydroxydodecanoyl-[acyl-carrier-protein]:NADP+ oxidoreductase | H(+) + 3-Oxododecanoyl-[acp] + NADPH ⇌ (R)-3-Hydroxydodecanoyl-[acp] + NADP(+) | intracellular | 1.1.1.100, 2.3.1.85, 2.3.1.86 | PPM_1847 or PPM_1954 or PPM_2312 or PPM_2558 | -
(3R)-3-Hydroxybutanoyl-[acyl-carrier-protein] hydro-lyase | H2O + trans-Dodec-2-enoyl-[acp] ⇌ (R)-3-Hydroxydodecanoyl-[acp] | intracellular | 2.3.1.85, 2.3.1.86, 4.2.1.58, 4.2.1.59, 4.2.1.60, 4.2.1.61 | PPM_0077 | -
(3R)-3-Hydroxydecanoyl-[acyl-carrier-protein]:NADP+ oxidoreductase | H(+) + 3-Oxodecanoyl-[acp] + NADPH ⇌ (3R)-3-Hydroxydecanoyl-[acyl-carrier protein] + NADP(+) | intracellular | 1.1.1.100, 2.3.1.85, 2.3.1.86 | PPM_1847 or PPM_1954 or PPM_2312 or PPM_2558 | -
(3R)-3-Hydroxybutanoyl-[acyl-carrier-protein] hydro-lyase | H2O + trans-Dec-2-enoyl-[acp] ⇌ (3R)-3-Hydroxydecanoyl-[acyl-carrier protein] | intracellular | 2.3.1.85, 2.3.1.86, 4.2.1.58, 4.2.1.59, 4.2.1.60, 4.2.1.61 | PPM_0077 | -
(3R)-3-Hydroxyoctanoyl-[acyl-carrier-protein]:NADP+ oxidoreductase | H(+) + 3-Oxooctanoyl-[acp] + NADPH ⇌ (3R)-3-Hydroxyoctanoyl-[acyl-carrier protein] + NADP(+) | intracellular | 1.1.1.100, 2.3.1.85, 2.3.1.86 | PPM_1847 or PPM_1954 or PPM_2312 or PPM_2558 | -
(3R)-3-Hydroxybutanoyl-[acyl-carrier-protein] hydro-lyase | H2O + trans-Oct-2-enoyl-[acp] ⇌ (3R)-3-Hydroxyoctanoyl-[acyl-carrier protein] | intracellular | 2.3.1.85, 2.3.1.86, 4.2.1.58, 4.2.1.59, 4.2.1.61 | PPM_0077 | -
(3R)-3-Hydroxyhexanoyl-[acyl-carrier-protein]:NADP+ oxidoreductase | H(+) + 3-Oxohexanoyl-[acp] + NADPH ⇌ (R)-3-Hydroxyhexanoyl-[acp] + NADP(+) | intracellular | 1.1.1.100, 2.3.1.85, 2.3.1.86 | PPM_1847 or PPM_1954 or PPM_2312 or PPM_2558 | -
(3R)-3-Hydroxybutanoyl-[acyl-carrier-protein] hydro-lyase | H2O + trans-Hex-2-enoyl-[acp] ⇌ (R)-3-Hydroxyhexanoyl-[acp] | intracellular | 2.3.1.85, 2.3.1.86, 4.2.1.58, 4.2.1.59 | PPM_0077 | -
(3R)-3-Hydroxybutanoyl-[acyl-carrier protein]:NADP+ oxidoreductase | H(+) + acetoacetyl-[acyl-carrier protein] + NADPH ⇌ NADP(+) + (3R)-3-Hydroxybutanoyl-[acyl-carrier protein] | intracellular | 1.1.1.100, 2.3.1.85, 2.3.1.86 | PPM_1847 or PPM_1954 or PPM_2312 or PPM_2558 | -
(3R)-3-Hydroxybutanoyl-[acyl-carrier-protein] hydro-lyase | H2O + But-2-enoyl-[acyl-carrier protein] ⇌ (3R)-3-Hydroxybutanoyl-[acyl-carrier protein] | intracellular | 4.2.1.58, 4.2.1.59 | PPM_0077 | -
Tetradecanoyl-[acyl-carrier protein]:malonyl-CoA C-acyltransferase(decarboxylating, oxoacyl- and enoyl-reducing and thioester-hydrolysing) | H(+) + trans-Tetradec-2-enoyl-[acp] + NADPH ⇌ NADP(+) + myristoyl-[acyl-carrier protein] | intracellular | 1.3.1.10, 2.3.1.85 | PPM_0072 | -
Tetradecanoyl-[acyl-carrier protein]:malonyl-[acyl-carrier-protein] C-acyltransferase (decarboxylating) | CO(2) + 3-oxopalmitoyl-[acyl-carrier protein] + holo-[acyl-carrier protein] ⇌ carboxyacetyl-[acyl-carrier protein] + myristoyl-[acyl-carrier protein] | intracellular | 2.3.1.179, 2.3.1.180, 2.3.1.41, 2.3.1.85, 2.3.1.86 | PPM_1748 or PPM_1849 | -
Acyl-[acyl-carrier-protein]:malonyl-[acyl-carrier-protein] C-acyltransferase (decarboxylating) | acetyl-[acyl-carrier protein] + carboxyacetyl-[acyl-carrier protein] ⇌ acetoacetyl-[acyl-carrier protein] + CO(2) + holo-[acyl-carrier protein] | intracellular | 2.3.1.179, 2.3.1.180, 2.3.1.41, 2.3.1.85, 2.3.1.86 | PPM_0778 or PPM_1845 or PPM_1748 or PPM_1849 | -
acetyl-CoA:[acyl-carrier-protein] S-acetyltransferase | CoA + acetyl-[acyl-carrier protein] ⇌ acetyl-CoA(4-) + holo-[acyl-carrier protein] | intracellular | 2.3.1.179, 2.3.1.180, 2.3.1.38, 2.3.1.41, 2.3.1.85, 2.3.1.86 | PPM_0778 or PPM_1845 | -
dodecanoyl-[acyl-carrier-protein]:malonyl-[acyl-carrier-protein] C-acyltransferase (decarboxylating) | CO(2) + 3-Oxotetradecanoyl-[acp] + holo-[acyl-carrier protein] ⇌ carboxyacetyl-[acyl-carrier protein] + a dodecanoyl-[acp] | intracellular | 2.3.1.179, 2.3.1.180, 2.3.1.41, 2.3.1.85, 2.3.1.86 | PPM_1748 or PPM_1849 | -
Dodecanoyl-[acyl-carrier protein]:malonyl-CoA C-acyltransferase(decarboxylating, oxoacyl- and enoyl-reducing) | H(+) + NADH(2-) + trans-Dodec-2-enoyl-[acp] ⇌ a dodecanoyl-[acp] + NAD(+) | intracellular | 1.3.1.9, 2.3.1.86 | PPM_0072 | -
Dodecanoyl-[acyl-carrier protein]: malonyl-CoA C-acyltransferase(decarboxylating, oxoacyl- and enoyl-reducing and thioester-hydrolysing) | H(+) + trans-Dodec-2-enoyl-[acp] + NADPH ⇌ NADP(+) + a dodecanoyl-[acp] | intracellular | 1.3.1.10, 2.3.1.85 | PPM_0072 | -
Decanoyl-[acyl-carrier protein]:malonyl-CoA C-acyltransferase(decarboxylating, oxoacyl- and enoyl-reducing and thioester-hydrolysing) | H(+) + trans-Dec-2-enoyl-[acp] + NADPH ⇌ decanoyl-[acyl-carrier protein] + NADP(+) | intracellular | 1.3.1.10, 2.3.1.85 | PPM_0072 | -
Decanoyl-[acyl-carrier protein]:malonyl-[acyl-carrier-protein] C-acyltransferase (decarboxylating) | CO(2) + 3-Oxododecanoyl-[acp] + holo-[acyl-carrier protein] ⇌ decanoyl-[acyl-carrier protein] + carboxyacetyl-[acyl-carrier protein] | intracellular | 2.3.1.179, 2.3.1.180, 2.3.1.41, 2.3.1.85, 2.3.1.86 | PPM_1748 or PPM_1849 | -
Decanoyl-[acyl-carrier protein]:malonyl-CoA C-acyltransferase(decarboxylating, oxoacyl- and enoyl-reducing) | H(+) + NADH(2-) + trans-Dec-2-enoyl-[acp] ⇌ decanoyl-[acyl-carrier protein] + NAD(+) | intracellular | 1.3.1.9, 2.3.1.86 | PPM_0072 | -
Tetradecanoyl-[acyl-carrier protein]:malonyl-CoA C-acyltransferase(decarboxylating, oxoacyl- and enoyl-reducing) | H(+) + NADH(2-) + trans-Tetradec-2-enoyl-[acp] ⇌ myristoyl-[acyl-carrier protein] + NAD(+) | intracellular | 1.3.1.9, 2.3.1.86 | PPM_0072 | -
Octanoyl-[acyl-carrier protein]:malonyl-CoA C-acyltransferase(decarboxylating, oxoacyl- and enoyl-reducing) | H(+) + NADH(2-) + trans-Oct-2-enoyl-[acp] ⇌ NAD(+) + octanoyl-[acyl-carrier protein] | intracellular | 1.3.1.9, 2.3.1.86 | PPM_0072 | -
Hexanoyl-[acyl-carrier protein]:malonyl-CoA C-acyltransferase(decarboxylating, oxoacyl- and enoyl-reducing) | H(+) + NADH(2-) + trans-Hex-2-enoyl-[acp] ⇌ Hexanoyl-[acp] + NAD(+) | intracellular | 1.3.1.9, 2.3.1.86 | PPM_0072 | -
hexanoyl-[acyl-carrier protein]:malonyl-[acyl-carrier-protein] C-acyltransferase (decarboxylating) | CO(2) + 3-Oxooctanoyl-[acp] + holo-[acyl-carrier protein] ⇌ carboxyacetyl-[acyl-carrier protein] + Hexanoyl-[acp] | intracellular | 2.3.1.179, 2.3.1.180, 2.3.1.41, 2.3.1.85, 2.3.1.86 | PPM_1748 or PPM_1849 | -
Hexanoyl-[acyl-carrier protein]:oxoacyl- and enoyl-reducing and thioester-hydrolysing) | H(+) + trans-Hex-2-enoyl-[acp] + NADPH ⇌ Hexanoyl-[acp] + NADP(+) | intracellular | 1.3.1.10, 2.3.1.85 | PPM_0072 | -
Octanoyl-[acyl-carrier protein]:malonyl-CoA C-acyltransferase(decarboxylating, oxoacyl- and enoyl-reducing and thioester-hydrolysing) | H(+) + trans-Oct-2-enoyl-[acp] + NADPH ⇌ NADP(+) + octanoyl-[acyl-carrier protein] | intracellular | 1.3.1.10, 2.3.1.85 | PPM_0072 | -
Butyryl-[acyl-carrier protein]:malonyl-CoA C-acyltransferase(decarboxylating, oxoacyl- and enoyl-reducing and thioester-hydrolysing) | H(+) + But-2-enoyl-[acyl-carrier protein] + NADPH ⇌ Butyryl-[acp] + NADP(+) | intracellular | 1.3.1.10 | PPM_0072 | -
butyryl-[acyl-carrier protein]:malonyl-[acyl-carrier-protein] C-acyltransferase (decarboxylating) | CO(2) + 3-Oxohexanoyl-[acp] + holo-[acyl-carrier protein] ⇌ carboxyacetyl-[acyl-carrier protein] + Butyryl-[acp] | intracellular | 2.3.1.179, 2.3.1.180, 2.3.1.41, 2.3.1.85, 2.3.1.86 | PPM_1748 or PPM_1849 | -
Butyryl-[acyl-carrier protein]:malonyl-CoA C-acyltransferase(decarboxylating, oxoacyl- and enoyl-reducing) | H(+) + NADH(2-) + But-2-enoyl-[acyl-carrier protein] ⇌ Butyryl-[acp] + NAD(+) | intracellular | 1.3.1.9, 2.3.1.86 | PPM_0072 | -
Octanoyl-[acyl-carrier protein]:malonyl-[acyl-carrier-protein] C-acyltransferase (decarboxylating) | CO(2) + 3-Oxodecanoyl-[acp] + holo-[acyl-carrier protein] ⇌ carboxyacetyl-[acyl-carrier protein] + octanoyl-[acyl-carrier protein] | intracellular | 2.3.1.179, 2.3.1.180, 2.3.1.41, 2.3.1.85, 2.3.1.86 | PPM_1748 or PPM_1849 | -
Malonyl-CoA:[acyl-carrier-protein] S-malonyltransferase | CoA + carboxyacetyl-[acyl-carrier protein] ⇌ malonyl-CoA(5-) + holo-[acyl-carrier protein] | intracellular | 2.3.1.0, 2.3.1.39, 2.3.1.85, 2.3.1.86 | PPM_0913 or PPM_1846 or PPM_2386 | -
Acetyl-CoA:carbon-dioxide ligase (ADP-forming) | H(+) + malonyl-CoA(5-) + ADP + phosphate ⇌ acetyl-CoA(4-) + ATP + bicarbonate | intracellular | 6.4.1.2 | PPM_1562 or PPM_1563 or PPM_3036 or PPM_3037 | -